Gut microbiome atlas model msp_0107: Butanoate metabolism
Organism: Anaerostipes hadrus 1 (metagenomic species pangenome msp_0107)
13 reactions.
The model file names no subsystems; reactions are grouped by the subsystem or pathway that their identifiers have in BiGG, VMH, KEGG or MetaCyc, so a group may be only a fragment of its pathway.

1. (R)-Malate:NAD+ oxidoreductase (decarboxylating), EC 1.1.1.83
   NAD + D-Malate <-> NADH + CO2 + Pyruvate  (cytosol)

2. butyraldehyde:NAD+ oxidoreductase (CoA-acetylating), EC 1.2.1.10, 1.2.1.57
   NAD + CoA + Butanal -> NADH + H+ + Butyryl-CoA  (cytosol)

3. Butanoyl-CoA:acetate CoA-transferase, EC 2.8.3.8
   Acetate + Butyryl-CoA -> Acetyl-CoA + Butyrate  (cytosol)

4. acetyl-CoA: 4-hydroxybutanoate CoA transferase, EC 2.8.3.-
   Acetyl-CoA + 4-Hydroxybutanoate <-> Acetate + 4-Hydroxybutyryl-CoA  (cytosol)

5. 4-hydroxybutyryl-CoA dehydratase, EC 4.2.1.120
   4-Hydroxybutyryl-CoA <-> H2O + 3-Butenoyl-CoA  (cytosol)

6. Vinylacetyl-CoA delta3-delta2-isomerase, EC 5.3.3.3
   3-Butenoyl-CoA <-> Crotonyl-CoA  (cytosol)

7. 4-Hydroxybutanoate:NAD+ oxidoreductase, EC 1.1.1.61
   NADH + H+ + 4-Oxobutanoate -> NAD + 4-Hydroxybutanoate  (cytosol)

8. Acetoin:NAD+ oxidoreductase, EC 1.1.1.5, 1.1.1.4
   NADH + H+ + DTYL -> NAD + ACTN  (cytosol)

9. (S,S)-Butane-2,3-diol:NAD+ oxidoreductase, EC 1.1.1.76
   NADH + H+ + ACTN -> NAD + (S,S)-2,3-Butanediol  (cytosol)

10. (R,R)-Butane-2,3-diol:NAD+ oxidoreductase, EC 1.1.1.4
   NAD + BDOH <-> NADH + H+ + ACTN  (cytosol)

11. rxn02527, EC 1.1.1.-
   NADH + H+ + Butanal -> NAD + n-Butanol  (cytosol)

12. rxn02528, EC 1.1.1.-
   NADPH + H+ + Butanal <-> NADP + n-Butanol  (cytosol)

13. 3-Butyn-1-al:NAD+ oxidoreductase, EC 1.2.1.3
   H2O + NAD + 3-Butyn-1-al -> NADH + 2 H+ + 3-Butynoate  (cytosol)